Tetracycline biosynthesis in Methylobacillus flagellatus (strain KT / ATCC 51484 / DSM 6875)
Subsystem of Path2Models BMID000000141956, a genome-scale metabolic model of Methylobacillus flagellatus (strain KT / ATCC 51484 / DSM 6875). It holds 1 reaction and 4 genes.
The model assigns no subsystems; reactions are grouped by the KEGG pathway of their KEGG reaction, so a group may be only a fragment of its pathway. Arrows are two-way because the pipeline did not curate directions.

1. Acetyl-CoA:carbon-dioxide ligase (ADP-forming), EC 6.4.1.2
   H(+) + malonyl-CoA(5-) + ADP + phosphate <=> acetyl-CoA(4-) + ATP + bicarbonate  (intracellular)
   Genes: Mfla_0024 or Mfla_0025 or Mfla_1248 or Mfla_1696
   KEGG R00742

Genes: Mfla_0024, Mfla_0025, Mfla_1248, Mfla_1696